Fluorobenzoate degradation in Bacillus cereus BAG1X1 1
Subsystem of AGORA2 Bacillus cereus BAG1X1 1, a genome-scale metabolic model of Bacillus cereus BAG1X1 1, version 2.01. It holds 3 reactions and 1 gene.

reaction | equation | compartment | EC | gene rule | PMID
3FCHDCOR: 3-fluorocyclohexadiene-cis,cis-1,2-diol-1-carboxylate:NAD+oxidoreductase (decarboxylating) | 3-Fluorocyclohexadiene-cis,cis-1,2-diol-1-carboxylate + Nicotinamide adenine dinucleotide -> 3-Fluorocatechol + Carbon dioxide + Nicotinamide adenine dinucleotide - reduced | cytosol | - | WP_016081719.1 | -
4FCHDCOR: 4-fluorocyclohexadiene-cis,cis-1,2-diol-1-carboxylate:NAD+oxidoreductase (decarboxylating) | 4-Fluorocyclohexadiene-cis,cis-1,2-diol-1-carboxylate + Nicotinamide adenine dinucleotide <-> 4-Fluorocatechol + Carbon dioxide + Nicotinamide adenine dinucleotide - reduced | cytosol | - | WP_016081719.1 | -
5FCHDCOR: 5-Fluorocyclohexadiene-cis,cis-1,2-diol-1-carboxylate:NAD+oxidoreductase (decarboxylating) | 5-Fluorocyclohexadiene-cis,cis-1,2-diol-1-carboxylate + Nicotinamide adenine dinucleotide <-> 4-Fluorocatechol + Carbon dioxide + Nicotinamide adenine dinucleotide - reduced | cytosol | - | WP_016081719.1 | -